One subsystem of Bacteroides_SEED_model (alejandrocs98/masters-thesis), a genome-scale metabolic model of an organism or community that the file does not name: 3 reactions and 2 genes.
The model file names no subsystems; reactions are grouped by the subsystem or pathway that their identifiers have in BiGG, VMH, KEGG or MetaCyc, so a group may be only a fragment of its pathway.

reaction | equation | compartment | EC | gene rule | PMID
trans-2-Methyl-5-isopropylhexa-2,5-dienal dehydrogenase | H2O + NAD + trans-2-Methyl-5-isopropylhexa-2,5-dienal <-> NADH + 2 H+ + trans-2-Methyl-5-isopropylhexa-2,5-dienoic acid | cytosol_0 | 1.2.1.- | BcWH2_00091 | -
cis-2-Methyl-5-isopropylhexa-2,5-dienal dehydrogenase | H2O + NAD + cis-2-Methyl-5-isopropylhexa-2,5-dienal <-> NADH + 2 H+ + cis-2-Methyl-5-isopropylhexa-2,5-dienoic acid | cytosol_0 | 1.2.1.- | BcWH2_00091 | -
rxn04238 | H2O + 4-Isopropenyl-2-oxy-cyclohexanecarboxyl-CoA <-> H+ + 3-Isopropenylpimelyl-CoA | cytosol_0 | 3.7.1.- | BcWH2_01649 | -

Genes: BcWH2_00091, BcWH2_01649

Subsystem: Limonene and pinene degradation